Pathway: Fatty acid biosynthesis - Marinobacter sp. MMG032
KEGG pathway mamm00061
Organism: Marinobacter sp. MMG032 (Prokaryotes > Bacteria > other Gammaproteobacteria > Marinobacter)
Genes are placed on KEGG's reference pathway by orthology. The organism may not use every step.
Only part of this genome's gene assignments is listed here.
Class: Metabolism > Lipid metabolism

Fatty acid biosynthesis, elongation (module M00083, complete in this genome)
1. Acetyl-[acyl-carrier protein] + Malonyl-[acyl-carrier protein] => Acetoacetyl-[acp]. Acetyl-[acyl-carrier protein] + Malonyl-[acyl-carrier protein] <=> Acetoacetyl-[acp] + CO2 + Acyl-carrier protein (R04355, EC 2.3.1.179, 2.3.1.41). Catalysed by 3-oxoacyl-[acyl-carrier-protein] synthase I: fabB (ABNF92_06115), fabB (ABNF92_14140); 3-oxoacyl-[acyl-carrier-protein] synthase II: fabF (ABNF92_18235).
2. Acetoacetyl-[acp] <=> (3R)-3-Hydroxybutanoyl-[acyl-carrier protein]. Reaction R04533.
3. (3R)-3-Hydroxybutanoyl-[acyl-carrier protein] <=> But-2-enoyl-[acyl-carrier protein]. (3R)-3-Hydroxybutanoyl-[acyl-carrier protein] <=> But-2-enoyl-[acyl-carrier protein] + H2O (R04428, EC 4.2.1.59). Catalysed by 3-hydroxyacyl-[acyl-carrier protein] dehydratase / trans-2-decenoyl-[acyl-carrier protein] isomerase: fabA (ABNF92_14145); 3-hydroxyacyl-[acyl-carrier-protein] dehydratase: fabZ (ABNF92_03935).
4. But-2-enoyl-[acyl-carrier protein] <=> Butyryl-[acp]. Reaction R04429 or R04430.
5. Butyryl-[acp] + Malonyl-[acyl-carrier protein] => 3-Oxohexanoyl-[acp]. Butyryl-[acp] + Malonyl-[acyl-carrier protein] <=> 3-Oxohexanoyl-[acp] + CO2 + Acyl-carrier protein (R04952, EC 2.3.1.179, 2.3.1.41). Catalysed by 3-oxoacyl-[acyl-carrier-protein] synthase I: fabB; 3-oxoacyl-[acyl-carrier-protein] synthase II: fabF.
6. 3-Oxohexanoyl-[acp] <=> (3R)-3-Hydroxyhexanoyl-[acyl-carrier protein]. Reaction R04953.
7. (3R)-3-Hydroxyhexanoyl-[acyl-carrier protein] <=> trans-Hex-2-enoyl-[acp]. (3R)-3-Hydroxyhexanoyl-[acyl-carrier protein] <=> trans-Hex-2-enoyl-[acp] + H2O (R04954, EC 4.2.1.59). Catalysed by 3-hydroxyacyl-[acyl-carrier protein] dehydratase / trans-2-decenoyl-[acyl-carrier protein] isomerase: fabA; 3-hydroxyacyl-[acyl-carrier-protein] dehydratase: fabZ.
8. trans-Hex-2-enoyl-[acp] <=> Hexanoyl-[acp]. Reaction R04955 or R04956.
9. Hexanoyl-[acp] + Malonyl-[acyl-carrier protein] => 3-Oxooctanoyl-[acp]. Hexanoyl-[acp] + Malonyl-[acyl-carrier protein] <=> 3-Oxooctanoyl-[acp] + CO2 + Acyl-carrier protein (R04957, EC 2.3.1.179, 2.3.1.41). Catalysed by 3-oxoacyl-[acyl-carrier-protein] synthase I: fabB; 3-oxoacyl-[acyl-carrier-protein] synthase II: fabF.
10. 3-Oxooctanoyl-[acp] <=> (3R)-3-Hydroxyoctanoyl-[acyl-carrier protein]. Reaction R04536.
11. (3R)-3-Hydroxyoctanoyl-[acyl-carrier protein] <=> trans-Oct-2-enoyl-[acp]. (3R)-3-Hydroxyoctanoyl-[acyl-carrier protein] <=> trans-Oct-2-enoyl-[acp] + H2O (R04537, EC 4.2.1.59). Catalysed by 3-hydroxyacyl-[acyl-carrier protein] dehydratase / trans-2-decenoyl-[acyl-carrier protein] isomerase: fabA; 3-hydroxyacyl-[acyl-carrier-protein] dehydratase: fabZ.
12. trans-Oct-2-enoyl-[acp] <=> Octanoyl-[acp]. Reaction R04958 or R04959.
13. Octanoyl-[acp] + Malonyl-[acyl-carrier protein] => 3-Oxodecanoyl-[acp]. Octanoyl-[acp] + Malonyl-[acyl-carrier protein] <=> 3-Oxodecanoyl-[acp] + CO2 + Acyl-carrier protein (R04960, EC 2.3.1.179, 2.3.1.41). Catalysed by 3-oxoacyl-[acyl-carrier-protein] synthase I: fabB; 3-oxoacyl-[acyl-carrier-protein] synthase II: fabF.
14. 3-Oxodecanoyl-[acp] <=> (3R)-3-Hydroxydecanoyl-[acyl-carrier protein]. Reaction R04534.
15. (3R)-3-Hydroxydecanoyl-[acyl-carrier protein] <=> trans-Dec-2-enoyl-[acp]. (3R)-3-Hydroxydecanoyl-[acyl-carrier protein] <=> trans-Dec-2-enoyl-[acp] + H2O (R04535, EC 4.2.1.59). Catalysed by 3-hydroxyacyl-[acyl-carrier protein] dehydratase / trans-2-decenoyl-[acyl-carrier protein] isomerase: fabA; 3-hydroxyacyl-[acyl-carrier-protein] dehydratase: fabZ.
16. trans-Dec-2-enoyl-[acp] <=> Decanoyl-[acp]. Reaction R04961 or R04962.
17. Decanoyl-[acp] + Malonyl-[acyl-carrier protein] => 3-Oxododecanoyl-[acp]. Decanoyl-[acp] + Malonyl-[acyl-carrier protein] <=> 3-Oxododecanoyl-[acp] + CO2 + Acyl-carrier protein (R04963, EC 2.3.1.179, 2.3.1.41). Catalysed by 3-oxoacyl-[acyl-carrier-protein] synthase I: fabB; 3-oxoacyl-[acyl-carrier-protein] synthase II: fabF.
18. 3-Oxododecanoyl-[acp] <=> (3R)-3-Hydroxydodecanoyl-[acyl-carrier protein]. Reaction R04964.
19. (3R)-3-Hydroxydodecanoyl-[acyl-carrier protein] <=> trans-Dodec-2-enoyl-[acp]. (3R)-3-Hydroxydodecanoyl-[acyl-carrier protein] <=> trans-Dodec-2-enoyl-[acp] + H2O (R04965, EC 4.2.1.59). Catalysed by 3-hydroxyacyl-[acyl-carrier protein] dehydratase / trans-2-decenoyl-[acyl-carrier protein] isomerase: fabA; 3-hydroxyacyl-[acyl-carrier-protein] dehydratase: fabZ.
20. trans-Dodec-2-enoyl-[acp] <=> Dodecanoyl-[acyl-carrier protein]. Reaction R04724 or R04725.
21. Dodecanoyl-[acyl-carrier protein] + Malonyl-[acyl-carrier protein] => 3-Oxotetradecanoyl-[acp]. Dodecanoyl-[acyl-carrier protein] + Malonyl-[acyl-carrier protein] <=> 3-Oxotetradecanoyl-[acp] + CO2 + Acyl-carrier protein (R04726, EC 2.3.1.179, 2.3.1.41). Catalysed by 3-oxoacyl-[acyl-carrier-protein] synthase I: fabB; 3-oxoacyl-[acyl-carrier-protein] synthase II: fabF.
22. 3-Oxotetradecanoyl-[acp] <=> (3R)-3-Hydroxytetradecanoyl-[acyl-carrier protein]. Reaction R04566.
23. (3R)-3-Hydroxytetradecanoyl-[acyl-carrier protein] <=> trans-Tetradec-2-enoyl-[acp]. (3R)-3-Hydroxytetradecanoyl-[acyl-carrier protein] <=> trans-Tetradec-2-enoyl-[acp] + H2O (R04568, EC 4.2.1.59). Catalysed by 3-hydroxyacyl-[acyl-carrier protein] dehydratase / trans-2-decenoyl-[acyl-carrier protein] isomerase: fabA; 3-hydroxyacyl-[acyl-carrier-protein] dehydratase: fabZ.
24. trans-Tetradec-2-enoyl-[acp] <=> Tetradecanoyl-[acp]. Reaction R04966 or R04967.
25. Tetradecanoyl-[acp] + Malonyl-[acyl-carrier protein] => 3-Oxohexadecanoyl-[acp]. Tetradecanoyl-[acp] + Malonyl-[acyl-carrier protein] <=> 3-Oxohexadecanoyl-[acp] + CO2 + Acyl-carrier protein (R04968, EC 2.3.1.179, 2.3.1.41). Catalysed by 3-oxoacyl-[acyl-carrier-protein] synthase I: fabB; 3-oxoacyl-[acyl-carrier-protein] synthase II: fabF.
26. 3-Oxohexadecanoyl-[acp] <=> (3R)-3-Hydroxypalmitoyl-[acyl-carrier protein]. Reaction R04543.
27. (3R)-3-Hydroxypalmitoyl-[acyl-carrier protein] <=> trans-Hexadec-2-enoyl-[acp]. (3R)-3-Hydroxypalmitoyl-[acyl-carrier protein] <=> trans-Hexadec-2-enoyl-[acp] + H2O (R04544, EC 4.2.1.59). Catalysed by 3-hydroxyacyl-[acyl-carrier protein] dehydratase / trans-2-decenoyl-[acyl-carrier protein] isomerase: fabA; 3-hydroxyacyl-[acyl-carrier-protein] dehydratase: fabZ.
28. trans-Hexadec-2-enoyl-[acp] <=> Hexadecanoyl-[acp]. Reaction R04969 or R04970.

Further reactions
  Acetyl-CoA <=> Malonyl-CoA. ATP + Acetyl-CoA + HCO3- <=> ADP + Orthophosphate + Malonyl-CoA (R00742, EC 6.4.1.2). Catalysed by acetyl-CoA carboxylase, biotin carboxylase subunit: accC (ABNF92_13050); acetyl-CoA carboxylase carboxyl transferase subunit beta: accD (ABNF92_00390); acetyl-CoA carboxylase biotin carboxyl carrier protein: accB (ABNF92_13055).
  Malonyl-CoA => Malonyl-[acyl-carrier protein]. Malonyl-CoA + Acyl-carrier protein <=> CoA + Malonyl-[acyl-carrier protein] (R01626, EC 2.3.1.39). Catalysed by [acyl-carrier-protein] S-malonyltransferase: fabD (ABNF92_18220).
  Hexadecanoic acid => Palmitoyl-CoA. ATP + Hexadecanoic acid + CoA <=> AMP + Palmitoyl-CoA + Diphosphate (R01280, EC 6.2.1.3). Catalysed by long-chain-fatty-acid---CoA ligase: ABNF92_02130.
  Acyl-[acyl-carrier protein] + Malonyl-[acyl-carrier protein] => 3-Oxoacyl-[acyl-carrier protein]. Acyl-[acyl-carrier protein] + Malonyl-[acyl-carrier protein] <=> 3-Oxoacyl-[acyl-carrier protein] + CO2 + Acyl-carrier protein (R02768, EC 2.3.1.179, 2.3.1.41). Catalysed by 3-oxoacyl-[acyl-carrier-protein] synthase I: fabB; 3-oxoacyl-[acyl-carrier-protein] synthase II: fabF.
  (3R)-3-Hydroxyacyl-[acyl-carrier protein] <=> trans-2,3-Dehydroacyl-[acyl-carrier protein]. (3R)-3-Hydroxyacyl-[acyl-carrier protein] <=> trans-2,3-Dehydroacyl-[acyl-carrier protein] + H2O (R10208, EC 4.2.1.59). Catalysed by 3-hydroxyacyl-[acyl-carrier protein] dehydratase / trans-2-decenoyl-[acyl-carrier protein] isomerase: fabA; 3-hydroxyacyl-[acyl-carrier-protein] dehydratase: fabZ.
  Hexadecanoyl-[acp] + Malonyl-[acyl-carrier protein] => 3-Oxostearoyl-[acp]. Hexadecanoyl-[acp] + Malonyl-[acyl-carrier protein] <=> 3-Oxostearoyl-[acp] + Acyl-carrier protein + CO2 (R07762, EC 2.3.1.179, 2.3.1.41). Catalysed by 3-oxoacyl-[acyl-carrier-protein] synthase I: fabB; 3-oxoacyl-[acyl-carrier-protein] synthase II: fabF.
  (3R)-3-Hydroxyoctadecanoyl-[acyl-carrier protein] <=> (2E)-Octadecenoyl-[acp]. (3R)-3-Hydroxyoctadecanoyl-[acyl-carrier protein] <=> (2E)-Octadecenoyl-[acp] + H2O (R07764, EC 2.3.1.-, 4.2.1.-). Catalysed by 3-hydroxyacyl-[acyl-carrier-protein] dehydratase: fabZ.
  trans-Dec-2-enoyl-[acp] <=> cis-Dec-3-enoyl-[acp] (R07639, EC 5.3.3.14). Catalysed by 3-hydroxyacyl-[acyl-carrier protein] dehydratase / trans-2-decenoyl-[acyl-carrier protein] isomerase: fabA.
  Long-chain fatty acid => Long-chain acyl-CoA. ATP + Long-chain fatty acid + CoA <=> AMP + Diphosphate + Long-chain acyl-CoA (R00390, EC 6.2.1.3). Catalysed by long-chain-fatty-acid---CoA ligase: ABNF92_02130.

Modules complete in this genome
  beta-Oxidation, acyl-CoA synthesis (M00086)
  Fatty acid biosynthesis, elongation (M00083)
